Starch and sucrose metabolism in Anaerobutyricum hallii DSM 3353
Subsystem of . (ModelSEED/MicrobiomeNotebooks), a genome-scale metabolic model of Anaerobutyricum hallii DSM 3353. It holds 9 reactions and 7 genes.
The model file names no subsystems; reactions are grouped by the subsystem or pathway that their identifiers have in BiGG, VMH, KEGG or MetaCyc, so a group may be only a fragment of its pathway.

1. ATP:alpha-D-glucose-1-phosphate adenylyltransferase (rxn00695_c0), EC 2.7.7.27
   ATP + Glucose-1-phosphate → PPi + ADPglucose  (cytosol)
   Genes: MPKEFC_01030 or MPKEFC_01035

2. alpha,alpha-Trehalose:orthophosphate beta-D-glucosyltransferase (rxn01966_c0), EC 2.4.1.64
   Phosphate + TRHL ⇌ D-Glucose + beta-D-Glucose 1-phosphate  (cytosol)
   Genes: MPKEFC_09225

3. Amylomaltase (maltotetraose) (rxn08127_c0), EC 2.4.1.25, 2.4.1.8, 3.2.1.20
   Maltose + Maltotetraose ⇌ D-Glucose + Maltopentaose  (cytosol)
   Genes: MPKEFC_00780 or MPKEFC_08360

4. Maltose:phosphate 1-beta-D-glucosyltransferase (rxn01132_c0), EC 2.4.1.8
   Phosphate + Maltose ⇌ D-Glucose + beta-D-Glucose 1-phosphate  (cytosol)
   Genes: MPKEFC_09225

5. Amylomaltase (maltopentaose) (rxn08128_c0), EC 2.4.1.25, 2.4.1.8, 3.2.1.20
   Maltose + Maltopentaose ⇌ D-Glucose + Maltohexaose  (cytosol)
   Genes: MPKEFC_00780 or MPKEFC_08360

6. Amylomaltase (maltotriose) (rxn08126_c0), EC 2.4.1.25, 2.4.1.8, 3.2.1.20
   Maltose + Amylotriose ⇌ D-Glucose + Maltotetraose  (cytosol)
   Genes: MPKEFC_00780 or MPKEFC_08360

7. Maltodextrin glucosidase (maltotriose) (rxn05746_c0), EC 2.4.1.8, 3.2.1.20
   H2O + Amylotriose ⇌ D-Glucose + Maltose  (cytosol)
   Genes: MPKEFC_06950

8. maltose glucohydrolase (rxn00022_c0), EC 3.2.1.20
   H2O + Maltose → 2 D-Glucose  (cytosol)
   Genes: MPKEFC_06950

9. cellobiose glucohydrolase (rxn00222_c0), EC 3.2.1.21, 3.2.1.74
   H2O + CELB → 2 D-Glucose  (cytosol)
   Genes: MPKEFC_11360

Genes: MPKEFC_06950, MPKEFC_00780, MPKEFC_08360, MPKEFC_01030, MPKEFC_01035, MPKEFC_09225, MPKEFC_11360